Biosynthesis of secondary metabolites - Camelus ferus (Wild Bactrian camel) (part 2 of 3)
KEGG pathway cfr01110
Organism: Camelus ferus (Wild Bactrian camel) (Eukaryotes > Animals > Mammals > Artiodactyla)
Genes are placed on KEGG's reference pathway by orthology. The organism may not use every step.

[Further reactions]
- Oxaloacetate <=> Phosphoenolpyruvate. GTP + Oxaloacetate <=> GDP + Phosphoenolpyruvate + CO2 (R00431, EC 4.1.1.32). Catalysed by phosphoenolpyruvate carboxykinase (GTP): PCK1 (102512293), PCK2 (102517725).
- Oxaloacetate <=> Phosphoenolpyruvate. ITP + Oxaloacetate <=> IDP + Phosphoenolpyruvate + CO2 (R00726, EC 4.1.1.32). Catalysed by phosphoenolpyruvate carboxykinase (GTP): PCK1, PCK2.
- Sinapyl alcohol <=> Syringyl lignin (R03919, EC 1.11.1.7). Catalysed by peroxiredoxin 6: PRDX6 (102506321).
- 3,4-Dihydroxy-L-phenylalanine <=> Dopamine. 3,4-Dihydroxy-L-phenylalanine <=> Dopamine + CO2 (R02080, EC 4.1.1.28). Catalysed by aromatic-L-amino-acid/L-tryptophan decarboxylase: DDC.
- Dopamine <=> 3,4-Dihydroxyphenylacetaldehyde. Dopamine + H2O + Oxygen <=> 3,4-Dihydroxyphenylacetaldehyde + Ammonia + Hydrogen peroxide (R04300, EC 1.4.3.21, 1.4.3.4). Catalysed by monoamine oxidase: MAOB (102520250), 102520659; primary-amine oxidase: 102514422, 102514845, 102522004.
- L-Tyrosine <=> 3-(4-Hydroxyphenyl)pyruvate. L-Tyrosine + H2O + Oxygen <=> 3-(4-Hydroxyphenyl)pyruvate + Ammonia + Hydrogen peroxide (R00729, EC 1.4.3.2). Catalysed by L-amino-acid oxidase: 102508990, IL4I1 (102515461), 102517966.
- L-Tyrosine <=> 3,4-Dihydroxy-L-phenylalanine. L-Tyrosine + Oxygen <=> 3,4-Dihydroxy-L-phenylalanine + H2O (R00731, EC 1.14.18.1). Catalysed by tyrosinase: TYR (102509800).
- L-Tyrosine <=> 3-(4-Hydroxyphenyl)pyruvate. L-Tyrosine + 2-Oxoglutarate <=> 3-(4-Hydroxyphenyl)pyruvate + L-Glutamate (R00734, EC 2.6.1.1, 2.6.1.5). Catalysed by tyrosine aminotransferase: TAT; aspartate aminotransferase, cytoplasmic: GOT1, GOT1L1; aspartate aminotransferase, mitochondrial: GOT2.
- L-Tyrosine <=> Tyramine. L-Tyrosine <=> Tyramine + CO2 (R00736, EC 4.1.1.28). Catalysed by aromatic-L-amino-acid/L-tryptophan decarboxylase: DDC.
- Tyramine <=> Dopamine. Tyramine + Oxygen + NADH + H+ <=> Dopamine + NAD+ + H2O (R02383, EC 1.14.18.1). Catalysed by tyrosinase: TYR.
- L-Tyrosine <=> 3,4-Dihydroxy-L-phenylalanine. L-Tyrosine + Tetrahydrobiopterin + Oxygen <=> 3,4-Dihydroxy-L-phenylalanine + 4a-Hydroxytetrahydrobiopterin (R07212, EC 1.14.16.2). Catalysed by tyrosine 3-monooxygenase: TH (102508286).
- Coniferyl alcohol <=> Guaiacyl lignin (R02596, EC 1.11.1.7). Catalysed by peroxiredoxin 6: PRDX6.
- 4-Coumaryl alcohol <=> p-Hydroxyphenyl lignin (R04007, EC 1.11.1.7). Catalysed by peroxiredoxin 6: PRDX6.
- Dimethylallyl diphosphate <=> tRNA containing 6-isopentenyladenosine. Dimethylallyl diphosphate + tRNA adenine <=> Diphosphate + tRNA containing 6-isopentenyladenosine (R01122, EC 2.5.1.75). Catalysed by tRNA dimethylallyltransferase: TRIT1 (102511236).
- Menaquinone <=> Menaquinol. Menaquinone + H+ + NADH <=> Menaquinol + NAD+ (R02964, EC 1.6.5.2). Catalysed by NAD(P)H dehydrogenase (quinone): NQO1 (102514377).
- Menaquinol <=> 2,3-Epoxymenaquinone. 2,3-Epoxymenaquinone + Gla protein + H2O <=> Menaquinol + Gla protein precursor + CO2 + Oxygen (R09991, EC 4.1.1.90). Catalysed by vitamin K-dependent gamma-carboxylase: GGCX (102506387).
- Menaquinone <=> 2,3-Epoxymenaquinone. 2,3-Epoxymenaquinone + Dithiothreitol <=> Menaquinone + Oxidized dithiothreitol + H2O (R09992, EC 1.17.4.4). Catalysed by vitamin-K-epoxide reductase (warfarin-sensitive): VKORC1L1 (102506472), VKORC1 (102515335).
- Phylloquinol <=> Phylloquinone. Phylloquinone + NADH + H+ <=> Phylloquinol + NAD+ (R03816, EC 1.6.5.2). Catalysed by NAD(P)H dehydrogenase (quinone): NQO1.
- Phylloquinone <=> Vitamin K1 epoxide. Phylloquinone + Oxidized dithiothreitol + H2O <=> Vitamin K1 epoxide + Dithiothreitol (R03511, EC 1.17.4.4). Catalysed by vitamin-K-epoxide reductase (warfarin-sensitive): VKORC1L1, VKORC1.
- Phylloquinol <=> Vitamin K1 epoxide. Gla protein + Vitamin K1 epoxide + H2O <=> Gla protein precursor + Phylloquinol + CO2 + Oxygen (R05144, EC 4.1.1.90). Catalysed by vitamin K-dependent gamma-carboxylase: GGCX.
- L-Histidine <=> Histamine. L-Histidine <=> Histamine + CO2 (R01167, EC 4.1.1.22). Catalysed by histidine decarboxylase: HDC (102515254).
- 2-Oxoglutarate <=> Succinyl-CoA. 2-Oxoglutarate + CoA + NAD+ <=> Succinyl-CoA + CO2 + NADH + H+ (R08549, EC 1.2.1.105). Catalysed by 2-oxoglutarate dehydrogenase E1 component: OGDHL (102516802), OGDH (102523282); dihydrolipoyl dehydrogenase: DLD; 2-oxoglutarate dehydrogenase E2 component (dihydrolipoamide succinyltransferase): DLST (102521324).
- L-Glutamate <=> L-Glutamyl 5-phosphate. ATP + L-Glutamate <=> ADP + L-Glutamyl 5-phosphate (R00239, EC 2.7.2.11). Catalysed by delta-1-pyrroline-5-carboxylate synthetase: ALDH18A1 (102523778).
- L-Glutamate <=> N-Acetyl-L-glutamate. Acetyl-CoA + L-Glutamate <=> CoA + N-Acetyl-L-glutamate (R00259, EC 2.3.1.1). Catalysed by N-acetylglutamate synthase: NAGS (102515366).
- Uroporphyrinogen I <=> Coproporphyrinogen I. Uroporphyrinogen I <=> Coproporphyrinogen I + 4 CO2 (R04972, EC 4.1.1.37). Catalysed by uroporphyrinogen decarboxylase: UROD.
- Coproporphyrinogen III <=> Coproporphyrin III. Coproporphyrinogen III + 3 Oxygen <=> Coproporphyrin III + 3 Hydrogen peroxide (R04178, EC 1.3.3.15). Catalysed by protoporphyrinogen/coproporphyrinogen III oxidase: PPOX.
- Heme <=> Biliverdin. Heme + 3 [Reduced NADPH---hemoprotein reductase] + 3 Oxygen <=> Biliverdin + CO + Fe2+ + 3 [Oxidized NADPH---hemoprotein reductase] + 3 H2O (R00311, EC 1.14.14.18). Catalysed by heme oxygenase 1: HMOX1 (102505023); heme oxygenase 2: HMOX2 (102503731).
- Heme <=> Heme O. Heme + H2O + trans,trans-Farnesyl diphosphate <=> Heme O + Diphosphate (R07411, EC 2.5.1.141). Catalysed by heme o synthase: 102512561.
- Heme O <=> Heme A. Heme O + H2O + 2 Acceptor <=> Heme A + 2 Reduced acceptor (R07412, EC 1.17.99.9). Catalysed by heme a synthase: COX15 (102504084).
- 3-Phospho-D-glycerate <=> 3-Phospho-D-glyceroyl phosphate. ATP + 3-Phospho-D-glycerate <=> ADP + 3-Phospho-D-glyceroyl phosphate (R01512, EC 2.7.2.3). Catalysed by phosphoglycerate kinase: PGK1 (102518336), PGK2 (102524046).
- 3-Phospho-D-glycerate <=> 3-Phosphonooxypyruvate. 3-Phospho-D-glycerate + NAD+ <=> 3-Phosphonooxypyruvate + NADH + H+ (R01513, EC 1.1.1.95). Catalysed by D-3-phosphoglycerate dehydrogenase / 2-oxoglutarate reductase: PHGDH (102512691).
- L-Serine <=> Pyruvate. L-Serine <=> Pyruvate + Ammonia (R00220, EC 4.3.1.17, 4.3.1.19). Catalysed by L-serine/L-threonine ammonia-lyase: SDSL (102508046), SDS (102510690).
- L-Serine <=> O-Phospho-L-serine. O-Phospho-L-serine + H2O <=> L-Serine + Orthophosphate (R00582, EC 3.1.3.3). Catalysed by phosphoserine phosphatase: PSPH (102511218).
- O-Phospho-L-serine <=> 3-Phosphonooxypyruvate. O-Phospho-L-serine + 2-Oxoglutarate <=> 3-Phosphonooxypyruvate + L-Glutamate (R04173, EC 2.6.1.52). Catalysed by phosphoserine aminotransferase: PSAT1 (102507895).
- L-Serine <=> L-Cysteine. L-Serine + Hydrogen sulfide <=> L-Cysteine + H2O (R00891, EC 4.2.1.22). Catalysed by cystathionine beta-synthase: CBS (102520717).
- L-Serine <=> L-Cystathionine. L-Serine + L-Homocysteine <=> L-Cystathionine + H2O (R01290, EC 4.2.1.22). Catalysed by cystathionine beta-synthase: CBS.
- L-Cystathionine <=> L-Cysteine. L-Cystathionine + H2O <=> L-Cysteine + Ammonia + 2-Oxobutanoate (R01001, EC 4.4.1.1). Catalysed by cystathionine gamma-lyase: CTH (102505835).
- L-Cystathionine <=> L-Homocysteine. L-Cystathionine + H2O <=> L-Homocysteine + Ammonia + Pyruvate (R01286, EC 4.4.1.13). Catalysed by kynurenine---oxoglutarate transaminase / cysteine-S-conjugate beta-lyase / glutamine---phenylpyruvate transaminase: KYAT1 (102514713), 102522240.
- L-Homocysteine <=> L-Methionine. 5-Methyltetrahydrofolate + L-Homocysteine <=> Tetrahydrofolate + L-Methionine (R00946, EC 2.1.1.13). Catalysed by 5-methyltetrahydrofolate--homocysteine methyltransferase: MTR (102505158).
- 2-Oxo-5-methylthiopentanoic acid <=> Homomethionine. 2-Oxo-5-methylthiopentanoic acid + L-Amino acid <=> Homomethionine + 2-Oxo acid (R08622, EC 2.6.1.-). Catalysed by branched-chain amino acid aminotransferase: BCAT2, BCAT1.
- L-Homocysteine <=> L-Methionine. Betaine + L-Homocysteine <=> N,N-Dimethylglycine + L-Methionine (R02821, EC 2.1.1.5). Catalysed by betaine-homocysteine S-methyltransferase: BHMT (102523171).
- L-Homocysteine <=> L-Methionine. S-Methyl-L-methionine + L-Homocysteine <=> 2 L-Methionine (R11063, EC 2.1.1.10). Catalysed by homocysteine S-methyltransferase: BHMT2 (102507970).
- D-Glycerate <=> 2-Phospho-D-glycerate. D-Glycerate + ATP <=> 2-Phospho-D-glycerate + ADP (R08572, EC 2.7.1.165). Catalysed by glycerate 2-kinase: GLYCTK (102514296).
- 2-Phospho-D-glycerate <=> Phosphoenolpyruvate. 2-Phospho-D-glycerate <=> Phosphoenolpyruvate + H2O (R00658, EC 4.2.1.11). Catalysed by enolase 1/2/3: ENO3 (102511216), ENO2 (102512788), ENO1 (102515048); enolase 4: ENO4 (102514386).
- 2-Phospho-D-glycerate <=> 3-Phospho-D-glycerate (R01518, EC 5.4.2.11). Catalysed by 2,3-bisphosphoglycerate-dependent phosphoglycerate mutase: PGAM1 (102515348), PGAM2 (102517388); bisphosphoglycerate/phosphoglycerate mutase: BPGM (102514048).
- Ammonia <=> L-Glutamine. L-Glutamine + H2O <=> L-Glutamate + Ammonia (R00256, EC 3.5.1.2, 6.3.5.5). Catalysed by glutaminase: GLS (102510232), GLS2 (102515577); carbamoyl-phosphate synthase / aspartate carbamoyltransferase / dihydroorotase: CAD.
- L-Proline <=> (S)-1-Pyrroline-5-carboxylate. L-Proline + NAD+ <=> (S)-1-Pyrroline-5-carboxylate + NADH + H+ (R01248, EC 1.5.1.2). Catalysed by pyrroline-5-carboxylate reductase: PYCR1 (102505304), PYCR3 (102510638), PYCR2 (102518777).
- L-Proline <=> (S)-1-Pyrroline-5-carboxylate. L-Proline + NADP+ <=> (S)-1-Pyrroline-5-carboxylate + NADPH + H+ (R01251, EC 1.5.1.2). Catalysed by pyrroline-5-carboxylate reductase: PYCR1, PYCR3, PYCR2.
- L-Proline <=> (S)-1-Pyrroline-5-carboxylate. L-Proline + Quinone <=> (S)-1-Pyrroline-5-carboxylate + Hydroquinone (R01253, EC 1.5.5.2). Catalysed by proline dehydrogenase: 102520773.
- ATP + Glycerol <=> ADP + sn-Glycerol 3-phosphate (R00847, EC 2.7.1.30). Catalysed by glycerol kinase: 102507085, GK2 (102520712), GK (102523788).
- ATP + Glycerone <=> ADP + Glycerone phosphate (R01011, EC 2.7.1.29). Catalysed by triose/dihydroxyacetone kinase / FAD-AMP lyase (cyclizing): TKFC (102524457).
- ADP <=> ATP. ATP + H2O <=> ADP + Orthophosphate (R00086, EC 3.6.1.15, 3.6.1.5, 3.6.1.-). Catalysed by adenosinetriphosphatase: ENTPD2 (102521977); apyrase: ENTPD1 (102503442), ENTPD3 (102509620), ENTPD8 (102520072); nucleoside-triphosphatase: NTPCR (102504330).
- ATP + 1-Acylglycerol <=> ADP + 1-Acyl-sn-glycerol 3-phosphate (R02757, EC 2.7.1.94). Catalysed by acylglycerol kinase: AGK (102503675).
- Links 1-Acylglycerol and Glycerol. 1-Acylglycerol + H2O <=> Glycerol + Fatty acid (R01351, EC 3.1.1.23). Catalysed by acylglycerol lipase: MGLL (102519462); abhydrolase domain-containing protein 16A: ABHD16A (102514199).
- Links Glycerol and D-Glyceraldehyde. Glycerol + NAD+ <=> D-Glyceraldehyde + NADH + H+ (R01036, EC 1.1.1.21). Catalysed by aldehyde reductase: AKR1B1 (102513557).
- Links D-Glyceraldehyde and D-Glycerate. D-Glyceraldehyde + NAD+ + H2O <=> D-Glycerate + NADH + H+ (R01752, EC 1.2.1.3). Catalysed by aldehyde dehydrogenase (NAD+): ALDH16A1, ALDH2, ALDH3A2; aldehyde dehydrogenase family 9 member A1: ALDH9A1; aldehyde dehydrogenase family 7 member A1: ALDH7A1.
- Links Glycerol and Triacylglycerol. Glycerol + Fatty acid <=> Triacylglycerol (R01350, EC 3.1.1.34). Catalysed by lipoprotein lipase: LPL (102520179).
- Links Triacylglycerol and 1,2-Diacyl-sn-glycerol. Triacylglycerol + H2O <=> 1,2-Diacyl-sn-glycerol + Fatty acid (R02250, EC 3.1.1.3). Catalysed by bile salt-stimulated lipase: CEL (102505197); patatin-like phospholipase domain-containing protein 3: PNPLA3 (102505167); pancreatic triacylglycerol lipase: 102504846; pancreatic lipase-related protein 1: 102514641; pancreatic lipase-related protein 2: 102504585; pancreatic lipase-related protein 3: PNLIPRP3 (102505109); gastric triacylglycerol lipase: 102518047; patatin-like phospholipase domain-containing protein 2: PNPLA2 (102522737); hepatic triacylglycerol lipase: LIPC (102517456); endothelial lipase: LIPG (102512975).
- 1,2-Diacyl-sn-glycerol <=> Phosphatidate. Phosphatidate + H2O <=> 1,2-Diacyl-sn-glycerol + Orthophosphate (R02239, EC 3.1.3.4). Catalysed by phospholipid phosphatase: PLPP1 (102507880), PLPP3 (102510542), PLPP2 (102517507); phosphatidate phosphatase LPIN: LPIN3 (102503773), LPIN2 (102511698), LPIN1 (102513388); diacylglycerol diphosphate phosphatase / phosphatidate phosphatase: PLPP4 (102516833), PLPP5 (102519949).
- Phosphatidylserine <=> Phosphatidylethanolamine. Phosphatidylserine <=> Phosphatidylethanolamine + CO2 (R02055, EC 4.1.1.65). Catalysed by phosphatidylserine decarboxylase: PISD (102518672).
- Phosphatidylethanolamine <=> Phosphatidate. Phosphatidylethanolamine + H2O <=> Ethanolamine + Phosphatidate (R02051, EC 3.1.4.4). Catalysed by phospholipase D1/2: PLD1 (102505040), PLD2 (102520901); phospholipase D3/4: PLD4 (102513519), PLD3 (102523987).
- Phosphatidate <=> CDP-diacylglycerol. CTP + Phosphatidate <=> Diphosphate + CDP-diacylglycerol (R01799, EC 2.7.7.41). Catalysed by phosphatidate cytidylyltransferase: CDS1 (102508644), CDS2 (102508706).
- Phosphatidylcholine <=> Phosphatidate. Phosphatidylcholine + H2O <=> Phosphatidate + Choline (R01310, EC 3.1.4.4). Catalysed by phospholipase D1/2: PLD1, PLD2; phospholipase D3/4: PLD4, PLD3.
- Phosphatidate <=> 1-Acyl-sn-glycerol 3-phosphate. Phosphatidate + CoA <=> 1-Acyl-sn-glycerol 3-phosphate + Acyl-CoA (R02241, EC 2.3.1.51). Catalysed by lysophosphatidate acyltransferase: AGPAT2 (102515113), AGPAT1 (102522717); lysocardiolipin and lysophospholipid acyltransferase: LCLAT1 (102522556); lysophospholipid acyltransferase 1/2: MBOAT1 (102513976), MBOAT2 (102514768); lysophosphatidic acid acyltransferase / lysophosphatidylinositol acyltransferase: AGPAT4 (102509567), AGPAT3 (102518794); lysophosphatidiate acyltransferase: AGPAT5 (102508745).
- 1,2-Diacyl-sn-glycerol <=> Phosphatidate. ATP + 1,2-Diacyl-sn-glycerol <=> ADP + Phosphatidate (R02240, EC 2.7.1.107). Catalysed by diacylglycerol kinase (ATP): DGKA (102503477), DGKZ (102505719), DGKD (102506691), DGKE (102507603), DGKH (102508008), DGKQ (102508977), DGKG (102509193), DGKI (102510784), DGKB (102516227), DGKK (102521472).
- Links Triacylglycerol and 1,2-Diacyl-sn-glycerol. Triacylglycerol + CoA <=> 1,2-Diacyl-sn-glycerol + Acyl-CoA (R02251, EC 2.3.1.20). Catalysed by diacylglycerol O-acyltransferase 1: DGAT1 (102515256); diacylglycerol O-acyltransferase 2: DGAT2 (102504113); 2-acylglycerol O-acyltransferase 3: MOGAT3 (102519554).
- Phosphatidylcholine <=> (9Z,12Z,15Z)-Octadecatrienoic acid. Phosphatidylcholine + H2O <=> 1-Acyl-sn-glycero-3-phosphocholine + (9Z,12Z,15Z)-Octadecatrienoic acid (R07859, EC 3.1.1.4). Catalysed by secretory phospholipase A2: PLA2G12B (102506872), PLA2G2E (102508872), PLA2G2A (102509111), 102513958, PLA2G1B (102517343), PLA2G5 (102520380), PLA2G2D (102520622), PLA2G2F (102520853), PLA2G2C (102521097), PLA2G3 (102521660), PLA2G12A (102523015); phospholipase B1, membrane-associated: PLB1 (102503939); cytosolic phospholipase A2: PLA2G4D (102507142), PLA2G4A (102509341), 102516599, PLA2G4E (102517096), PLA2G4F (102517351); calcium-independent phospholipase A2: PLA2G6 (102514758); HRAS-like suppressor 3: PLAAT3 (102524487).
- Phosphatidylcholine <=> (9Z,12Z,15Z)-Octadecatrienoic acid. Phosphatidylcholine + H2O <=> 2-Acyl-sn-glycero-3-phosphocholine + (9Z,12Z,15Z)-Octadecatrienoic acid (R07860, EC 3.1.1.32). Catalysed by HRAS-like suppressor 3: PLAAT3.
- Phosphatidylethanolamine <=> 1,2-Diacyl-sn-glycerol. Phosphatidylethanolamine + H2O <=> 1,2-Diacyl-sn-glycerol + Ethanolamine phosphate (R02052, EC 3.1.4.62). Catalysed by sphingomyelin synthase / ceramide phosphoethanolamine synthase / phosphatidylethanolamine phospholipase C: SGMS1 (102508365), SGMS2 (102509917); ceramide phosphoethanolamine synthase / phosphatidylethanolamine phospholipase C: SAMD8 (102519665).
- Phosphatidylethanolamine <=> Phosphatidyl-N-methylethanolamine. S-Adenosyl-L-methionine + Phosphatidylethanolamine <=> S-Adenosyl-L-homocysteine + Phosphatidyl-N-methylethanolamine (R02056, EC 2.1.1.17). Catalysed by phosphatidylethanolamine/phosphatidyl-N-methylethanolamine N-methyltransferase: PEMT (102522081).
- Phosphatidyl-N-methylethanolamine <=> Phosphatidyl-N-dimethylethanolamine. S-Adenosyl-L-methionine + Phosphatidyl-N-methylethanolamine <=> S-Adenosyl-L-homocysteine + Phosphatidyl-N-dimethylethanolamine (R03424, EC 2.1.1.71). Catalysed by phosphatidylethanolamine/phosphatidyl-N-methylethanolamine N-methyltransferase: PEMT.
- Phosphatidyl-N-dimethylethanolamine <=> Phosphatidylcholine. S-Adenosyl-L-methionine + Phosphatidyl-N-dimethylethanolamine <=> S-Adenosyl-L-homocysteine + Phosphatidylcholine (R01320, EC 2.1.1.71). Catalysed by phosphatidylethanolamine/phosphatidyl-N-methylethanolamine N-methyltransferase: PEMT.
- Phosphatidylethanolamine <=> 1,2-Diacyl-sn-glycerol. CDP-ethanolamine + 1,2-Diacyl-sn-glycerol <=> CMP + Phosphatidylethanolamine (R02057, EC 2.7.8.1). Catalysed by ethanolaminephosphotransferase: SELENOI (102507903); choline/ethanolamine phosphotransferase: CEPT1 (102513980).
- Phosphatidylserine <=> Phosphatidylethanolamine. Phosphatidylethanolamine + L-Serine <=> Phosphatidylserine + Ethanolamine (R07376, EC 2.7.8.29). Catalysed by phosphatidylserine synthase 2: 106731055.
- ADP <=> ATP. ATP + NDP <=> ADP + Nucleoside triphosphate (R00331, EC 2.7.4.6). Catalysed by nucleoside-diphosphate kinase: NME7 (102505468), 102513548, NME6 (102514216), NME2 (116656637), NME3 (116657528); adenylate/nucleoside-diphosphate kinase: AK9 (102519654).
- L-Ornithine <=> L-Glutamate 5-semialdehyde. L-Ornithine + 2-Oxoglutarate <=> L-Glutamate 5-semialdehyde + L-Glutamate (R00667, EC 2.6.1.13). Catalysed by ornithine--oxo-acid transaminase: OAT (102518861).
- L-Glutamate 5-semialdehyde <=> L-Glutamyl 5-phosphate. L-Glutamate 5-semialdehyde + Orthophosphate + NADP+ <=> L-Glutamyl 5-phosphate + NADPH + H+ (R03313, EC 1.2.1.41). Catalysed by delta-1-pyrroline-5-carboxylate synthetase: ALDH18A1.
- L-Ornithine <=> Putrescine. L-Ornithine <=> Putrescine + CO2 (R00670, EC 4.1.1.17). Catalysed by ornithine decarboxylase: ODC1 (102510570), 102513463.
- N-Methylputrescine <=> 1-Methylpyrrolinium. N-Methylputrescine + Oxygen + H+ <=> 1-Methylpyrrolinium + Hydrogen peroxide + Ammonia (R04027, EC 1.4.3.21). Catalysed by primary-amine oxidase: 102514422, 102514845, 102522004.
- S-Adenosylmethioninamine + Putrescine <=> Spermidine. S-Adenosylmethioninamine + Putrescine <=> 5'-Methylthioadenosine + Spermidine (R01920, EC 2.5.1.16). Catalysed by spermidine synthase: SRM (102513726).
- sn-Glycerol 3-phosphate <=> Glycerone phosphate. sn-Glycerol 3-phosphate + NAD+ <=> Glycerone phosphate + NADH + H+ (R00842, EC 1.1.1.8). Catalysed by glycerol-3-phosphate dehydrogenase (NAD+): GPD1 (102507052), GPD1L (102516492).
- sn-Glycerol 3-phosphate <=> Glycerone phosphate. sn-Glycerol 3-phosphate + FAD <=> Glycerone phosphate + FADH2 (R00848, EC 1.1.5.3). Catalysed by glycerol-3-phosphate dehydrogenase: GPD2 (102519983).
- sn-Glycerol 3-phosphate <=> 1-Acyl-sn-glycerol 3-phosphate. sn-Glycerol 3-phosphate + Acyl-CoA <=> 1-Acyl-sn-glycerol 3-phosphate + CoA (R00851, EC 2.3.1.15). Catalysed by glycerol-3-phosphate O-acyltransferase 1/2: GPAT2 (102507580), GPAM (102512921); glycerol-3-phosphate O-acyltransferase 3/4: GPAT4 (102506566), GPAT3 (102518062).
- D-Ribulose 5-phosphate <=> D-Xylulose 5-phosphate (R01529, EC 5.1.3.1). Catalysed by ribulose-phosphate 3-epimerase: RPE (102504251).
- 4-Hydroxy-3-polyprenylbenzoate <=> 3,4-Dihydroxy-5-polyprenylbenzoate. 4-Hydroxy-3-polyprenylbenzoate + 2 Reduced [2Fe-2S] ferredoxin + Oxygen + 2 H+ <=> 3,4-Dihydroxy-5-polyprenylbenzoate + 2 Oxidized [2Fe-2S] ferredoxin + H2O (R08770, EC 1.14.15.45). Catalysed by 4-hydroxy-3-polyprenylbenzoate 5-hydroxylase / 2-methoxy-6-polyprenylphenol 4-hydroxylase: COQ6 (102524533).
- 3,4-Dihydroxy-5-polyprenylbenzoate <=> 3-Methoxy-4-hydroxy-5-polyprenylbenzoate. 3,4-Dihydroxy-5-polyprenylbenzoate + S-Adenosyl-L-methionine <=> 3-Methoxy-4-hydroxy-5-polyprenylbenzoate + S-Adenosyl-L-homocysteine (R08771, EC 2.1.1.114). Catalysed by polyprenyldihydroxybenzoate methyltransferase / 3-demethylubiquinol 3-O-methyltransferase: COQ3 (102506087).
- 3-Methoxy-4-hydroxy-5-polyprenylbenzoate <=> 2-Polyprenyl-6-methoxyphenol. 3-Methoxy-4-hydroxy-5-polyprenylbenzoate <=> 2-Polyprenyl-6-methoxyphenol + CO2 (R08772, EC 4.1.1.130). Catalysed by 4-hydroxy-3-methoxy-5-polyprenylbenzoate decarboxylase: COQ4 (102510214).
- 2-Polyprenyl-6-methoxyphenol <=> 2-Polyprenyl-6-methoxy-1,4-benzoquinone. 2-Polyprenyl-6-methoxyphenol + Oxygen <=> 2-Polyprenyl-6-methoxy-1,4-benzoquinone + H2O (R08773, EC 1.14.13.-). Catalysed by 4-hydroxy-3-polyprenylbenzoate 5-hydroxylase / 2-methoxy-6-polyprenylphenol 4-hydroxylase: COQ6.
- 2-Polyprenyl-6-methoxy-1,4-benzoquinone <=> 2-Polyprenyl-3-methyl-6-methoxy-1,4-benzoquinone. 2-Polyprenyl-6-methoxy-1,4-benzoquinone + S-Adenosyl-L-methionine <=> 2-Polyprenyl-3-methyl-6-methoxy-1,4-benzoquinone + S-Adenosyl-L-homocysteine (R08774). Catalysed by 2-methoxy-6-polyprenyl-1,4-benzoquinol methylase: COQ5.
- 2-Polyprenyl-3-methyl-6-methoxy-1,4-benzoquinone <=> 2-Polyprenyl-3-methyl-5-hydroxy-6-methoxy-1,4-benzoquinone. 2-Polyprenyl-3-methyl-6-methoxy-1,4-benzoquinone + Reduced acceptor + Oxygen <=> 2-Polyprenyl-3-methyl-5-hydroxy-6-methoxy-1,4-benzoquinone + Acceptor + H2O (R08775, EC 1.14.13.-). Catalysed by 3-demethoxyubiquinol 3-hydroxylase: COQ7.
- 2-Polyprenyl-3-methyl-5-hydroxy-6-methoxy-1,4-benzoquinone <=> Ubiquinone. 2-Polyprenyl-3-methyl-5-hydroxy-6-methoxy-1,4-benzoquinone + S-Adenosyl-L-methionine <=> Ubiquinone + S-Adenosyl-L-homocysteine (R08781, EC 2.1.1.64). Catalysed by polyprenyldihydroxybenzoate methyltransferase / 3-demethylubiquinol 3-O-methyltransferase: COQ3.
- 2-Polyprenyl-3-methyl-6-methoxy-1,4-benzoquinone <=> 2-Polyprenyl-3-methyl-5-hydroxy-6-methoxy-1,4-benzoquinone. 2-Polyprenyl-3-methyl-6-methoxy-1,4-benzoquinone + NADH + Oxygen <=> 2-Polyprenyl-3-methyl-5-hydroxy-6-methoxy-1,4-benzoquinone + NAD+ + H2O (R13408, EC 1.14.13.253). Catalysed by 3-demethoxyubiquinone 3-hydroxylase (NADH): COQ7.
- D-Fructose 6-phosphate <=> D-Fructose 1,6-bisphosphate. ATP + D-Fructose 6-phosphate <=> ADP + D-Fructose 1,6-bisphosphate (R00756, EC 2.7.1.11). Catalysed by 6-phosphofructokinase 1: PFKP (102512654), PFKM (102516507), PFKL (102517074).
- D-Fructose 1,6-bisphosphate <=> Glycerone phosphate + D-Glyceraldehyde 3-phosphate (R01068, EC 4.1.2.13). Catalysed by fructose-bisphosphate aldolase, class I: ALDOA (102504579), ALDOB (102519242), ALDOC (102522054).
- D-Glyceraldehyde 3-phosphate <=> Glycerone phosphate (R01015, EC 5.3.1.1). Catalysed by triosephosphate isomerase (TIM): TPI1 (102511192).
- D-Glyceraldehyde 3-phosphate <=> 3-Phospho-D-glyceroyl phosphate. D-Glyceraldehyde 3-phosphate + Orthophosphate + NAD+ <=> 3-Phospho-D-glyceroyl phosphate + NADH + H+ (R01061, EC 1.2.1.12). Catalysed by glyceraldehyde 3-phosphate dehydrogenase (phosphorylating): GAPDH (102508162), 102513822, 102518015, 102520633; glyceraldehyde-3-phosphate dehydrogenase (phosphorylating), spermatogenic: GAPDHS (102504255).
- D-Glyceraldehyde 3-phosphate + D-Fructose 6-phosphate <=> D-Erythrose 4-phosphate + D-Xylulose 5-phosphate. D-Fructose 6-phosphate + D-Glyceraldehyde 3-phosphate <=> D-Erythrose 4-phosphate + D-Xylulose 5-phosphate (R01067, EC 2.2.1.1). Catalysed by transketolase: TKT (102510875), TKTL2 (102514380), TKTL1 (102524281).
- D-Glyceraldehyde 3-phosphate + Sedoheptulose 7-phosphate <=> D-Xylulose 5-phosphate + D-Ribose 5-phosphate. Sedoheptulose 7-phosphate + D-Glyceraldehyde 3-phosphate <=> D-Ribose 5-phosphate + D-Xylulose 5-phosphate (R01641, EC 2.2.1.1). Catalysed by transketolase: TKT, TKTL2, TKTL1.
- D-Ribose 5-phosphate <=> 5-Phospho-alpha-D-ribose 1-diphosphate. ATP + D-Ribose 5-phosphate <=> AMP + 5-Phospho-alpha-D-ribose 1-diphosphate (R01049, EC 2.7.6.1). Catalysed by ribose-phosphate pyrophosphokinase: PRPS1 (102506884), PRPS2 (102518486), PRPS1L1 (106730313).
- D-Ribose 5-phosphate <=> D-Ribulose 5-phosphate (R01056, EC 5.3.1.6). Catalysed by ribose 5-phosphate isomerase A: RPIA (102512291).
- D-Glyceraldehyde 3-phosphate + Sedoheptulose 7-phosphate <=> D-Erythrose 4-phosphate + D-Fructose 6-phosphate. Sedoheptulose 7-phosphate + D-Glyceraldehyde 3-phosphate <=> D-Erythrose 4-phosphate + D-Fructose 6-phosphate (R08575, EC 2.2.1.2). Catalysed by transaldolase: TALDO1 (102506728).
- D-Fructose 6-phosphate <=> D-Fructose 1,6-bisphosphate. D-Fructose 1,6-bisphosphate + H2O <=> D-Fructose 6-phosphate + Orthophosphate (R00762, EC 3.1.3.11). Catalysed by fructose-1,6-bisphosphatase I: FBP2 (102513433), FBP1 (102513672).
- L-2-Aminoadipate <=> 2-Oxoadipate. L-2-Aminoadipate + 2-Oxoglutarate <=> 2-Oxoadipate + L-Glutamate (R01939, EC 2.6.1.39). Catalysed by kynurenine/2-aminoadipate aminotransferase: AADAT (102515842).
- 2-Oxoadipate <=> Glutaryl-CoA. 2-Oxoadipate + CoA + NAD+ <=> Glutaryl-CoA + CO2 + NADH + H+ (R01933, EC 1.2.1.-). Catalysed by dihydrolipoyl dehydrogenase: DLD; 2-oxoglutarate dehydrogenase E2 component (dihydrolipoamide succinyltransferase): DLST; 2-oxoadipate dehydrogenase E1 component: DHTKD1 (102505405).
- Glutaryl-CoA <=> Crotonoyl-CoA. Glutaryl-CoA + Electron-transferring flavoprotein <=> Crotonoyl-CoA + Reduced electron-transferring flavoprotein + CO2 (R02488, EC 1.3.8.6). Catalysed by glutaryl-CoA dehydrogenase: GCDH (102515298).
